# Naphthalene degradation - Calothrix sp. PCC 7507
KEGG pathway calo00626
Organism: Calothrix sp. PCC 7507 (Prokaryotes > Bacteria > Cyanobacteriota > Calothrix)
Genes are placed on KEGG's reference pathway by orthology. The organism may not use every step.
Class: Metabolism > Xenobiotics biodegradation and metabolism

[Reactions]
- 1-Hydroxymethylnaphthalene => 1-Naphthaldehyde. 1-Hydroxymethylnaphthalene + NAD+ <=> 1-Naphthaldehyde + NADH + H+ (R06917, EC 1.1.1.1). Catalysed by S-(hydroxymethyl)glutathione dehydrogenase / alcohol dehydrogenase: Cal7507_2793; acetaldehyde dehydrogenase / alcohol dehydrogenase: Cal7507_3911.
- (2-Naphthyl)methanol => 2-Naphthaldehyde. (2-Naphthyl)methanol + NAD+ <=> 2-Naphthaldehyde + NADH + H+ (R06927, EC 1.1.1.1). Catalysed by S-(hydroxymethyl)glutathione dehydrogenase / alcohol dehydrogenase: Cal7507_2793; acetaldehyde dehydrogenase / alcohol dehydrogenase: Cal7507_3911.
